A KEGG organism pathway
Organism: Rhizorhabdus wittichii DC-6 (Prokaryotes > Bacteria > Alphaproteobacteria > Rhizorhabdus)
Derived from the reference map by orthology, which does not show that the pathway is active here.

Reaction sequence 1
(1) Oxaloacetate + Propanoyl-CoA <=> 2-Methylcitrate. 2-Methylcitrate + CoA <=> Propanoyl-CoA + Oxaloacetate + H2O (R00931, EC 2.3.3.5). Catalysed by 2-methylcitrate synthase: HY78_00735.
(2) 2-Methylcitrate => 2-Methyl-trans-aconitate. 2-Methylcitrate <=> 2-Methyl-trans-aconitate + H2O (R11263, EC 4.2.1.117). Catalysed by 2-methylcitrate dehydratase (2-methyl-trans-aconitate forming): HY78_00750.
(3) 2-Methyl-trans-aconitate <=> (Z)-But-2-ene-1,2,3-tricarboxylate (R11264, EC 5.3.3.-). Catalysed by 2-methylaconitate isomerase: HY78_00745.
(4) (Z)-But-2-ene-1,2,3-tricarboxylate <=> (2S,3R)-3-Hydroxybutane-1,2,3-tricarboxylate. (2S,3R)-3-Hydroxybutane-1,2,3-tricarboxylate <=> (Z)-But-2-ene-1,2,3-tricarboxylate + H2O (R04425, EC 4.2.1.99). Catalysed by aconitate hydratase 2 / 2-methylisocitrate dehydratase: HY78_11850.
(5) (2S,3R)-3-Hydroxybutane-1,2,3-tricarboxylate <=> Succinate. (2S,3R)-3-Hydroxybutane-1,2,3-tricarboxylate <=> Pyruvate + Succinate (R00409, EC 4.1.3.30). Catalysed by methylisocitrate lyase: HY78_00730.
(6) Succinate => Fumarate. Quinone + Succinate <=> Hydroquinone + Fumarate (R02164, EC 1.3.5.1). Catalysed by succinate dehydrogenase flavoprotein subunit: HY78_20020; succinate dehydrogenase iron-sulfur subunit: HY78_20050; succinate dehydrogenase cytochrome b subunit: HY78_20010; succinate dehydrogenase membrane anchor subunit: HY78_20015.
(7) Fumarate => (S)-Malate. (S)-Malate <=> Fumarate + H2O (R01082, EC 4.2.1.2). Catalysed by fumarate hydratase, class I: HY78_01775; fumarate hydratase, class II: HY78_11935.
(8) (S)-Malate => Oxaloacetate. (S)-Malate + NAD+ <=> Oxaloacetate + NADH + H+ (R00342, EC 1.1.1.37). Catalysed by malate dehydrogenase: HY78_20070.

Reaction sequence 2
(1) Propanoyl-CoA => (S)-Methylmalonyl-CoA. ATP + Propanoyl-CoA + HCO3- <=> ADP + Orthophosphate + (S)-Methylmalonyl-CoA (R01859, EC 6.4.1.3). Catalysed by propionyl-CoA carboxylase alpha subunit: HY78_11045; propionyl-CoA carboxylase beta subunit: HY78_11020.
(2) (S)-Methylmalonyl-CoA <=> (R)-Methylmalonyl-CoA. (R)-Methylmalonyl-CoA <=> (S)-Methylmalonyl-CoA (R02765, EC 5.1.99.1). Catalysed by methylmalonyl-CoA/ethylmalonyl-CoA epimerase: HY78_11030, HY78_26585.
(3) (R)-Methylmalonyl-CoA <=> Succinyl-CoA (R00833, EC 5.4.99.2). Catalysed by methylmalonyl-CoA mutase: HY78_11035.

Further reactions
- Propenoyl-CoA <=> 3-Hydroxypropionyl-CoA. 3-Hydroxypropionyl-CoA <=> Propenoyl-CoA + H2O (R03045, EC 4.2.1.17). Catalysed by enoyl-CoA hydratase: HY78_16570, HY78_23415.
- 3-Oxopropanoate => Acetyl-CoA. 3-Oxopropanoate + CoA + NAD+ <=> Acetyl-CoA + CO2 + NADH + H+ (R00705, EC 1.2.1.18, 1.2.1.27). Catalysed by malonate-semialdehyde dehydrogenase (acetylating) / methylmalonate-semialdehyde dehydrogenase: HY78_17315, HY78_23395.
- 3-Oxopropanoate => Acetyl-CoA. 3-Oxopropanoate + CoA + NADP+ <=> Acetyl-CoA + CO2 + NADPH + H+ (R00706, EC 1.2.1.18). Catalysed by malonate-semialdehyde dehydrogenase (acetylating) / methylmalonate-semialdehyde dehydrogenase: HY78_17315, HY78_23395.
- Propanoyl-CoA <=> Propionyladenylate. Propionyladenylate + CoA <=> AMP + Propanoyl-CoA (R00926, EC 6.2.1.1, 6.2.1.17). Catalysed by acetyl-CoA synthetase: HY78_06900, HY78_07975, HY78_23255, HY78_28895; propionyl-CoA synthetase: prpE (HY78_30120).
- Propionyladenylate <=> Propanoate. ATP + Propanoate <=> Diphosphate + Propionyladenylate (R01354, EC 6.2.1.1, 6.2.1.17). Catalysed by acetyl-CoA synthetase: HY78_06900, HY78_07975, HY78_23255, HY78_28895; propionyl-CoA synthetase: prpE.
- Propanoyl phosphate <=> Propanoyl-CoA. Propanoyl-CoA + Orthophosphate <=> Propanoyl phosphate + CoA (R00921, EC 2.3.1.8). Catalysed by phosphate acetyltransferase: HY78_29255.
- Thiamin diphosphate + 2-Oxobutanoate => 2-(alpha-Hydroxypropyl)thiamine diphosphate. 2-Oxobutanoate + Thiamin diphosphate <=> 2-(alpha-Hydroxypropyl)thiamine diphosphate + CO2 (R10996, EC 1.2.4.4). Catalysed by 2-oxoisovalerate dehydrogenase E1 component subunit alpha: HY78_14790, HY78_22785; 2-oxoisovalerate dehydrogenase E1 component subunit beta: HY78_14795, HY78_22790; 2-oxoisovalerate dehydrogenase E1 component: HY78_04810, HY78_22885.
- 2-(alpha-Hydroxypropyl)thiamine diphosphate + Enzyme N6-(lipoyl)lysine <=> Enzyme N6-(S-propyldihydrolipoyl)lysine + Thiamin diphosphate (R10997, EC 1.2.4.4). Catalysed by 2-oxoisovalerate dehydrogenase E1 component subunit alpha: HY78_14790, HY78_22785; 2-oxoisovalerate dehydrogenase E1 component subunit beta: HY78_14795, HY78_22790; 2-oxoisovalerate dehydrogenase E1 component: HY78_04810, HY78_22885.
- Enzyme N6-(S-propyldihydrolipoyl)lysine => Enzyme N6-(dihydrolipoyl)lysine + Propanoyl-CoA. Propanoyl-CoA + Enzyme N6-(dihydrolipoyl)lysine <=> CoA + Enzyme N6-(S-propyldihydrolipoyl)lysine (R10998, EC 2.3.1.168). Catalysed by 2-oxoisovalerate dehydrogenase E2 component (dihydrolipoyl transacylase): HY78_14800, HY78_22795.
- Enzyme N6-(dihydrolipoyl)lysine => Enzyme N6-(lipoyl)lysine. Enzyme N6-(dihydrolipoyl)lysine + NAD+ <=> Enzyme N6-(lipoyl)lysine + NADH + H+ (R07618, EC 1.8.1.4). Catalysed by dihydrolipoyl dehydrogenase: HY78_19745, HY78_20090, HY78_22800.
- Propanoate <=> Propanoyl phosphate. ATP + Propanoate <=> ADP + Propanoyl phosphate (R01353, EC 2.7.2.1). Catalysed by acetate kinase: HY78_29250.
- Acetyl-CoA => Malonyl-CoA. ATP + Acetyl-CoA + HCO3- <=> ADP + Orthophosphate + Malonyl-CoA (R00742, EC 6.4.1.2). Catalysed by acetyl-CoA carboxylase, biotin carboxylase subunit: HY78_01645, HY78_18130; acetyl-CoA carboxylase carboxyl transferase subunit alpha: HY78_23575; acetyl-CoA carboxylase carboxyl transferase subunit beta: HY78_11870; acetyl-CoA carboxylase biotin carboxyl carrier protein: HY78_01640, HY78_18125.
- (S)-Methylmalonate semialdehyde => Propanoyl-CoA. (S)-Methylmalonate semialdehyde + CoA + NAD+ <=> Propanoyl-CoA + CO2 + NADH + H+ (R00935, EC 1.2.1.27). Catalysed by malonate-semialdehyde dehydrogenase (acetylating) / methylmalonate-semialdehyde dehydrogenase: HY78_17315, HY78_23395.
- Succinate <=> Succinyl-CoA. ATP + Succinate + CoA <=> ADP + Orthophosphate + Succinyl-CoA (R00405, EC 6.2.1.5). Catalysed by succinyl-CoA synthetase alpha subunit: HY78_20075; succinyl-CoA synthetase beta subunit: HY78_09570.

This pathway is Propanoate metabolism - Rhizorhabdus wittichii DC-6.
KEGG pathway sphd00640
Class: Metabolism > Carbohydrate metabolism

Modules complete in this genome
- Propanoyl-CoA metabolism, propanoyl-CoA => succinyl-CoA (M00741)
- Methylcitrate cycle (M00982)
